Lysine biosynthesis in Massilia sp. WF1
Subsystem of 1406431.0 (lanl/friendlyNets), a genome-scale metabolic model of Massilia sp. WF1. It holds 13 reactions and 13 genes.
The model file names no subsystems; reactions are grouped by the subsystem or pathway that their identifiers have in BiGG, VMH, KEGG or MetaCyc, so a group may be only a fragment of its pathway.

1. L-2-Aminoadipate:2-oxoglutarate aminotransferase, EC 2.6.1.39
   L-2-Aminoadipate + 2-Oxoglutarate ⇌ 2-Oxoadipate + L-Glutamate  (cytosol)
   Genes: WP_047826194.1

2. N-Succinyl-L-2,6-diaminoheptanedioate:2-oxoglutarate amino-transferase, EC 2.6.1.17
   N-Succinyl-L-2,6-diaminopimelate + 2-Oxoglutarate ⇌ N-Succinyl-L-2-amino-6-oxopimelate + L-Glutamate  (cytosol)
   Genes: WP_047826201.1

3. N-Succinyl-LL-2,6-diaminoheptanedioate amidohydrolase, EC 3.5.1.18
   H2O + N-Succinyl-L-2,6-diaminopimelate ⇌ Succinate + LL-2,6-Diaminopimelate  (cytosol)
   Genes: WP_047826205.1

4. LL-2,6-Diaminoheptanedioate 2-epimerase, EC 5.1.1.7
   LL-2,6-Diaminopimelate ⇌ meso-2,6-Diaminopimelate  (cytosol)
   Genes: WP_052234186.1

5. UDP-N-acetylmuramoyl-L-alanyl-D-glutamate:(L)-meso-2,6-diaminoheptanedioate gamma-ligase (ADP-forming), EC 6.3.2.13
   UDP-N-acetylmuramoyl-L-alanyl-D-glutamate + ATP + meso-2,6-Diaminopimelate → ADP + Phosphate + H+ + UDP-N-acetylmuramoyl-L-alanyl-D-gamma-glutamyl-meso-2-6-diaminopimelate  (cytosol)
   Genes: WP_052233479.1

6. UDP-N-acetylmuramoyl-L-alanyl-D-glutamyl-meso-2,6-diaminoheptanedioate:D-alanyl-D-alanine ligase(ADP-forming), EC 6.3.2.10, 6.3.2.15
   ATP + Ala-Ala + UDP-N-acetylmuramoyl-L-alanyl-D-gamma-glutamyl-meso-2-6-diaminopimelate → ADP + Phosphate + H+ + UDP-N-acetylmuramoyl-L-alanyl-D-glutamyl-6-carboxy-L-lysyl-D-alanyl- D-alanine  (cytosol)
   Genes: WP_052233478.1

7. meso-2,6-diaminoheptanedioate carboxy-lyase (L-lysine-forming), EC 4.1.1.20
   H+ + meso-2,6-Diaminopimelate → CO2 + L-Lysine  (cytosol)
   Genes: WP_052234262.1 or WP_047826088.1

8. L-aspartate-4-semialdehyde hydro-lyase [adding pyruvate and cyclizing; (2S,4S)-4-hydroxy-2,3,4,5-tetrahydrodipicolinate-forming], EC 4.3.3.7
   Pyruvate + L-Aspartate4-semialdehyde ⇌ (2S,4S)-4-Hydroxy-2,3,4,5-tetrahydrodipicolinate + H2O + H+  (cytosol)
   Genes: WP_047824912.1 or WP_047823767.1 or WP_047824930.1

9. 2,3,4,5-tetrahydrodipicolinate:NADP+ 4-oxidoreductase
   H2O + NADP + tetrahydrodipicolinate ⇌ NADPH + H+ + (2S,4S)-4-Hydroxy-2,3,4,5-tetrahydrodipicolinate  (cytosol)
   Genes: WP_109370571.1

10. 2,3,4,5-tetrahydrodipicolinate:NAD+ 4-oxidoreductase, EC 1.17.1.8
   H2O + NAD + tetrahydrodipicolinate ⇌ NADH + H+ + (2S,4S)-4-Hydroxy-2,3,4,5-tetrahydrodipicolinate  (cytosol)
   Genes: WP_109370571.1

11. rxn03012, EC 3.5.99.-
   L-2-Amino-6-oxopimelate → H2O + H+ + tetrahydrodipicolinate  (cytosol)

12. Succinyl-CoA:2,3,4,5-tetrahydropyridine-2,6-dicarboxylate N-succinyltransferase, EC 2.3.1.117
   tetrahydrodipicolinate + H2O + Succinyl-CoA → CoA + N-Succinyl-L-2-amino-6-oxopimelate  (cytosol)
   Genes: WP_047826202.1

13. 2,3,4,5-Tetrahydrodipicolinate:NADP+ oxidoreductase, EC 1.3.1.26
   NADP + tetrahydrodipicolinate ⇌ NADPH + H+ + Dihydrodipicolinate  (cytosol)
   Genes: WP_109370571.1